KBase model GCF_001190945.1: Glyoxylate and dicarboxylate metabolism
Organism: Luteipulveratus mongoliensis
9 reactions and 16 genes.
The model file names no subsystems; reactions are grouped by the subsystem or pathway that their identifiers have in BiGG, VMH, KEGG or MetaCyc, so a group may be only a fragment of its pathway.

- Isocitrate <-> Succinate + Glyoxalate in the cytosol. isocitrate glyoxylate-lyase (succinate-forming) (EC 4.1.3.1), encoded by VV02_RS11725. KEGG R00479.
- H2O + NAD + Glyoxalate <-> NADH + 2 H+ + Oxalate in the cytosol. aldehyde dehydrogenase (glyoxylate, NAD), encoded by VV02_RS04150 and VV02_RS10095 and VV02_RS09505 and VV02_RS10090 and VV02_RS05015 and VV02_RS09595.
- NADP + (R)-3-Hydroxybutanoyl-CoA <-> NADPH + H+ + Acetoacetyl-CoA in the cytosol. (R)-3-Hydroxybutanoyl-CoA:NADP+ oxidoreductase (EC 1.1.1.36), encoded by VV02_RS05780. KEGG R01977.
- 2 H2O2 -> 2 H2O + O2 in the cytosol. hydrogen-peroxide:hydrogen-peroxide oxidoreductase (EC 1.11.1.21, 1.11.1.6), encoded by VV02_RS02875. KEGG R00009.
- 2 L-Glutamate + 2 Oxidizedferredoxin <-> 2-Oxoglutarate + L-Glutamine + 2 H+ + 2 Reducedferredoxin in the cytosol. L-Glutamate:ferredoxin oxidoreductase (transaminating) (EC 1.4.7.1), encoded by VV02_RS13865. KEGG R00021.
- NAD + Formate -> NADH + CO2 in the cytosol. Formate:NAD+ oxidoreductase (EC 1.17.1.9, 1.2.1.2), encoded by (VV02_RS12890 and VV02_RS15335) or VV02_RS15340. KEGG R00519.
- H2O + 2-Phosphoglycolate -> Phosphate + Glycolate in the cytosol. 2-Phosphoglycolate phosphohydrolase (EC 3.1.3.18), encoded by VV02_RS05220. KEGG R01334.
- O2 + Glycolate -> H2O2 + Glyoxalate in the cytosol. Glycolate:oxygen 2-oxidoreductase (EC 1.1.3.15), encoded by VV02_RS18345 and VV02_RS12700. KEGG R00475.
- H2O + NAD + Glycolaldehyde -> NADH + 2 H+ + Glycolate in the cytosol. glycolaldehyde:NAD+ oxidoreductase (EC 1.2.1.21), no gene assigned. KEGG R01333.

Genes: VV02_RS11725, VV02_RS05780, VV02_RS04150, VV02_RS10095, VV02_RS09505, VV02_RS10090, VV02_RS05015, VV02_RS09595, VV02_RS02875, VV02_RS18345, VV02_RS12700, VV02_RS13865, VV02_RS12890, VV02_RS15335, VV02_RS15340, VV02_RS05220